Cardiolipin Biosynthesis CL(16:1(9Z)/18:2(9Z,12Z)/18:1(9Z)/16:1(9Z)) (SMP0027743, PW028620)

Organism: Homo sapiens
Category: Metabolite Pathway / Metabolic

Summary:
Cardiolipin (CL) is an important component of the inner mitochondrial membrane where it constitutes about 20% of the total lipid composition. It is essential for the optimal function of numerous enzymes that are involved in mitochondrial energy metabolism. (Wikipedia) Cardiolipin biosynthesis occurs mainly in the mitochondria, but there also exists an alternative synthesis route for CDP-diacylglycerol that takes place in the endoplasmic reticulum. This second route may supplement this pathway. All membrane-localized enzymes are coloured dark green in the image. First, dihydroxyacetone phosphate (or glycerone phosphate) from glycolysis is used by the cytosolic enzyme glycerol-3-phosphate dehydrogenase [NAD(+)] to synthesize sn-glycerol 3-phosphate. Second, the mitochondrial outer membrane enzyme glycerol-3-phosphate acyltransferase esterifies an acyl-group to the sn-1 position of sn-glycerol 3-phosphate to form 1-acyl-sn-glycerol 3-phosphate (lysophosphatidic acid or LPA). Third, the enzyme 1-acyl-sn-glycerol-3-phosphate acyltransferase converts LPA into phosphatidic acid (PA or 1,2-diacyl-sn-glycerol 3-phosphate) by esterifying an acyl-group to the sn-2 position of the glycerol backbone. PA is then transferred to the inner mitochondrial membrane to continue cardiolipin synthesis. Fourth, magnesium-dependent phosphatidate cytidylyltransferase catalyzes the conversion of PA into CDP-diacylglycerol. Fifth, CDP-diacylglycerol--glycerol-3-phosphate 3-phosphatidyltransferase synthesizes phosphatidylglycerophosphate (PGP). Sixth, phosphatidylglycerophosphatase and protein-tyrosine phosphatase dephosphorylates PGP to form phosphatidylglycerol (PG). Last, cardiolipin synthase catalyzes the synthesis of cardiolipin by transferring a phosphatidyl group from a second CDP-diacylglycerol to PG. It requires a divalent metal cation cofactor.

Steps:
1. NADH + Dihydroxyacetone phosphate + Hydrogen Ion => NAD + Glycerol 3-phosphate; enzyme: Glycerol-3-phosphate dehydrogenase [NAD(+)], cytoplasmic (GPD1)
2. Palmitoleyl-CoA + Glycerol 3-phosphate => Coenzyme A + LPA(16:1(9Z)/0:0); enzyme: Glycerol-3-phosphate acyltransferase 1, mitochondrial (GPAM)
3. Linoleoyl-CoA + LPA(16:1(9Z)/0:0) => Coenzyme A + PA(16:1(9Z)/18:2(9Z,12Z)); enzyme: 1-acyl-sn-glycerol-3-phosphate acyltransferase epsilon (AGPAT5)
4. PA(16:1(9Z)/18:2(9Z,12Z)) + Cytidine triphosphate => Pyrophosphate + CDP-DG(16:1(9Z)/18:2(9Z,12Z)); enzyme: Phosphatidate cytidylyltransferase 2 (CDS2); EC 2.7.7.41
5. CDP-DG(16:1(9Z)/18:2(9Z,12Z)) + Glycerol 3-phosphate => Cytidine monophosphate + PGP(16:1(9Z)/18:2(9Z,12Z)); enzyme: CDP-diacylglycerol--glycerol-3-phosphate 3-phosphatidyltransferase, mitochondrial (PGS1); EC 2.7.8.5
6. Water + PGP(16:1(9Z)/18:2(9Z,12Z)) => PG(16:1(9Z)/18:2(9Z,12Z)) + Phosphate; enzyme: Phosphatidylglycerophosphatase and protein-tyrosine phosphatase 1 (PTPMT1)
7. PG(16:1(9Z)/18:2(9Z,12Z)) + CDP-DG(18:1(9Z)/16:1(9Z)) => Cytidine monophosphate + CL(16:1(9Z)/18:2(9Z,12Z)/18:1(9Z)/16:1(9Z)); enzyme: Cardiolipin synthase (CRLS1)

Linked pathways:
Glycolysis via Dihydroxyacetone phosphate

Proteins:
Phosphatidate cytidylyltransferase 2 (CDS2, O95674); Cardiolipin synthase (CRLS1, Q9UJA2); CDP-diacylglycerol--glycerol-3-phosphate 3-phosphatidyltransferase, mitochondrial (PGS1, Q32NB8); Glycerol-3-phosphate acyltransferase 1, mitochondrial (GPAM, Q9HCL2); Glycerol-3-phosphate dehydrogenase [NAD(+)], cytoplasmic (GPD1, P21695); Phosphatidylglycerophosphatase and protein-tyrosine phosphatase 1 (PTPMT1, Q8WUK0); 1-acyl-sn-glycerol-3-phosphate acyltransferase epsilon (AGPAT5, Q9NUQ2)

Metabolites:
CDP-DG(16:1(9Z)/18:2(9Z,12Z)); CDP-DG(18:1(9Z)/16:1(9Z)); CL(16:1(9Z)/18:2(9Z,12Z)/18:1(9Z)/16:1(9Z)); Coenzyme A; Cytidine monophosphate; Cytidine triphosphate; Dihydroxyacetone phosphate; Glycerol 3-phosphate; Hydrogen Ion; LPA(16:1(9Z)/0:0); Linoleoyl-CoA; NAD; NADH; PA(16:1(9Z)/18:2(9Z,12Z)); PG(16:1(9Z)/18:2(9Z,12Z)); PGP(16:1(9Z)/18:2(9Z,12Z)); Palmitoleyl-CoA; Phosphate; Pyrophosphate; Water

References:
PMID 16678169, PMID 21173190, PMID 22409430, PMID 18238778, PMID 16460752, PMID 24549054, PMID 7772607, PMID 14702039, PMID 17974005